Pentose phosphate pathway in Eubacterium sp SB2
Subsystem of AGORA2 Eubacterium sp SB2, a genome-scale metabolic model of Eubacterium sp SB2, version 2.01. It holds 22 reactions and 65 genes.

1. Deoxyribokinase (DRBK), EC 2.7.1.15
   ATP + 2-deoxy-D-ribose → 2-deoxy-D-ribose 5-phosphate(2-) + ADP + H+  (cytosol)
   Genes: BN1938_RS18235 or BN1938_RS09170 or BN1938_RS04005 or BN1938_RS18405 or BN1938_RS04940

2. 2-Deoxy-D-ribose-5-phosphate acetaldehyde-lyase (DRPAr), EC 4.1.2.4
   2-deoxy-D-ribose 5-phosphate(2-) ⇌ Acetaldehyde + Glyceraldehyde 3-phosphate  (cytosol)
   Genes: BN1938_RS04010 or BN1938_RS07520 or BN1938_RS03640 or BN1938_RS19160 or BN1938_RS21045

3. 2-dehydro-3-deoxy-D-gluconate-6-phosphate (EDA_R), EC 4.1.2.14
   2-Dehydro-3-deoxy-D-gluconate 6-phosphate ⇌ Glyceraldehyde 3-phosphate + Pyruvate  (cytosol)
   Genes: BN1938_RS10430 or BN1938_RS02135 or BN1938_RS03430

4. Transaldolase (TALA), EC 2.2.1.2
   Glyceraldehyde 3-phosphate + Sedoheptulose 7-phosphate ⇌ D-Erythrose 4-phosphate + D-Fructose 6-phosphate  (cytosol)
   Genes: BN1938_RS19155 or BN1938_RS01965 or BN1938_RS11340 or BN1938_RS01865

5. Sedoheptulose 1,7-bisphosphate D-glyceraldehyde-3-phosphate-lyase (FBA3), EC 4.1.2.13
   Sedoheptulose 1,7-bisphosphate ⇌ Dihydroxyacetone phosphate + D-Erythrose 4-phosphate  (cytosol)
   Genes: (BN1938_RS02925 or BN1938_RS17200 or BN1938_RS09165 or BN1938_RS18050 or BN1938_RS00270 or BN1938_RS02200 or BN1938_RS06130 or BN1938_RS16460) or BN1938_RS00050

6. Transketolase (TKT2), EC 2.2.1.1
   D-Erythrose 4-phosphate + D-xylulose 5-phosphate(2-) ⇌ D-Fructose 6-phosphate + Glyceraldehyde 3-phosphate  (cytosol)
   Genes: BN1938_RS19100 or (BN1938_RS16535 or BN1938_RS10275 or BN1938_RS01955 or BN1938_RS13590 or BN1938_RS04510) or (BN1938_RS04505 or BN1938_RS13595 or BN1938_RS01960 or BN1938_RS10280 or BN1938_RS16530)

7. Transketolase (TKT1), EC 2.2.1.1
   alpha-D-Ribose 5-phosphate + D-xylulose 5-phosphate(2-) ⇌ Glyceraldehyde 3-phosphate + Sedoheptulose 7-phosphate  (cytosol)
   Genes: BN1938_RS19100 or (BN1938_RS16535 or BN1938_RS10275 or BN1938_RS01955 or BN1938_RS04510 or BN1938_RS13590) or (BN1938_RS16530 or BN1938_RS10280 or BN1938_RS01960 or BN1938_RS13595 or BN1938_RS04505)

8. ATPSedoheptulose 7-phosphate 1-phosphotransferase (PFK_3), EC 2.7.1.11
   ATP + Sedoheptulose 7-phosphate → ADP + H+ + Sedoheptulose 1,7-bisphosphate  (cytosol)
   Genes: BN1938_RS01990 or BN1938_RS11185 or BN1938_RS17410

9. 2-Deoxy-D-Ribose 1-Phosphate 1, 5-Phosphomutase Ec:5.4.2.7 (r0570)
   2-Deoxy-D-ribose 1-phosphate ⇌ 2-deoxy-D-ribose 5-phosphate(2-)  (cytosol)
   Genes: BN1938_RS19140 or BN1938_RS00385

10. Glucose 6-Phosphate Dehydrogenase (G6PDH2r), EC 1.1.1.363, 1.1.1.49
   D-Glucose 6-phosphate + NADP+ ⇌ 6-phospho-D-glucono-1,5-lactone + H+ + NADPH  (cytosol)
   Genes: BN1938_RS20585

11. 6-Phosphogluconolactonase (PGL), EC 3.1.1.31
   6-phospho-D-glucono-1,5-lactone + H2O → 6-Phospho-D-gluconate + H+  (cytosol)
   Genes: BN1938_RS20575

12. Phosphogluconate Dehydrogenase (GND), EC 1.1.1.351, 1.1.1.44
   6-Phospho-D-gluconate + NADP+ → CO2 + NADPH + D-ribulose 5-phosphate(2-)  (cytosol)
   Genes: BN1938_RS20580 or BN1938_RS20580

13. Ribulose 5-Phosphate 3-Epimerase (RPE), EC 5.1.3.1
   D-ribulose 5-phosphate(2-) ⇌ D-xylulose 5-phosphate(2-)  (cytosol)
   Genes: BN1938_RS00870 or BN1938_RS16525 or BN1938_RS15775 or BN1938_RS18270

14. Ribose-5-Phosphate Isomerase (RPI), EC 5.3.1.6
   alpha-D-Ribose 5-phosphate ⇌ D-ribulose 5-phosphate(2-)  (cytosol)
   Genes: BN1938_RS02645 or BN1938_RS03530 or BN1938_RS18275 or BN1938_RS16465 or BN1938_RS18190

15. phosphogluconate dehydrogenase, NAD-dependent (GND2)
   6-Phospho-D-gluconate + NAD+ → CO2 + NADH + D-ribulose 5-phosphate(2-)  (cytosol)
   Genes: BN1938_RS20580

16. Phosphopentomutase (PPM), EC 5.4.2.-, 5.4.2.2, 5.4.2.7
   alpha-D-Ribose 1-phosphate ⇌ alpha-D-Ribose 5-phosphate  (cytosol)
   Genes: BN1938_RS00385 or BN1938_RS19140

17. Phosphoribosylpyrophosphate Synthetase (PRPPS), EC 2.7.6.1
   ATP + alpha-D-Ribose 5-phosphate ⇌ AMP + H+ + 5-Phospho-alpha-D-ribose 1-diphosphate  (cytosol)
   Genes: BN1938_RS18375 or BN1938_RS21710

18. Ribokinase (RBK), EC 2.7.1.15
   ATP + D-ribose → ADP + H+ + alpha-D-Ribose 5-phosphate  (cytosol)
   Genes: BN1938_RS18405 or BN1938_RS04940 or BN1938_RS04005 or BN1938_RS18235 or BN1938_RS09170

19. D-Ribulokinase (RBK_D), EC 2.7.1.47
   ATP + D-ribulose → ADP + H+ + D-ribulose 5-phosphate(2-)  (cytosol)
   Genes: BN1938_RS13345 or BN1938_RS18545

20. L-ribulokinase (L-ribulose) (RBK_L1), EC 2.7.1.16
   ATP + L-Ribulose → ADP + H+ + L-Ribulose 5-phosphate  (cytosol)
   Genes: BN1938_RS18545 or BN1938_RS13345

21. Xylitol Dehydrogenase (D-Xyulose-Forming) (XYLTD_Dr), EC 1.1.1.9
   NAD+ + xylitol ⇌ H+ + NADH + D-xylulose  (cytosol)
   Genes: BN1938_RS13580

22. Xylulokinase (XYLK), EC 2.7.1.17
   ATP + D-xylulose → ADP + H+ + D-xylulose 5-phosphate(2-)  (cytosol)
   Genes: BN1938_RS15290 or BN1938_RS19580 or BN1938_RS08010 or BN1938_RS11595 or BN1938_RS12005 or BN1938_RS11335